Glyoxylate and dicarboxylate metabolism in Saccharomyces cerevisiae S288C
Subsystem of Model Exported from COBRA Toolbox (hongzhonglu/yeast_GEM_multi_omics_analysis), a genome-scale metabolic model of Saccharomyces cerevisiae S288C. It holds 6 reactions and 2 genes.

1. catalase (r_0255)
   2 hydrogen peroxide => 2 H2O + oxygen  (cytoplasm)
   Genes: CTT1
   Note: KEGG ID curated (PR #220)

2. oxalate:CoA ligase (AMP-forming) (r_4164)
   ATP + coenzyme A + Oxalate <=> AMP + diphosphate + Oxalyl-CoA  (cytoplasm)
   Genes: PCS60
   Note: added after new annotation (PR #142)

3. 2-phosphoglycolate phosphohydrolase (r_4350)
   H2O + 2-phosphoglycolate => phosphate + glycolate  (cytoplasm)

4. 3-oxalomalate glyoxylate-lyase (oxaloacetate-forming) (r_4410)
   3-oxalomalate(3-) <=> glyoxylate + oxaloacetate  (cytoplasm)

5. seed:rxn00681 (r_4571)
   coenzyme A + H+ + 2-hydroxyglutarate <=> glyoxylate + H2O + propionyl-CoA  (cytoplasm)
   Note: metabolites observed in metabolomics data (PR #156) | model.S(400,3932) curated (PR #222) | model.S(601,3932) curated (PR #222) | model.S(610,3932) curated (PR #222)

6. malate/beta-methylmalate synthase (r_4582)
   glyoxylate + H2O + propionyl-CoA => coenzyme A + H+ + (2R,3S)-3-methylmalate  (cytoplasm)
   Note: metabolites observed in metabolomics data (PR #156)